1207470.4 (emmamglass/PATHGENN): Pentose phosphate pathway
Organism: Streptococcus pyogenes M1 476
15 reactions and 21 genes.
The model file names no subsystems; reactions are grouped by the subsystem or pathway that their identifiers have in BiGG, VMH, KEGG or MetaCyc, so a group may be only a fragment of its pathway.
Identifiers like mbj:KQ51_01759 are KEGG genes, often of other species, which seem to stand in for this genome's matching genes.

reaction | equation | compartment | EC | gene rule | PMID
Ribokinase | D-Ribose + ATP ⇌ ADP + H+ + ribose-5-phosphate | cytosol | 2.7.1.15 | mbj:KQ51_01759 or phau:PH4a_17015 or vga:BSQ33_03655 | -
5-phosphoribose pyrophosphorylase | ATP + ribose-5-phosphate ⇌ AMP + H+ + PRPP | cytosol | 2.7.6.1 | spy:SPy_0020 or spy:SPy_1123 | -
5-phosphoribose isomerase | ribose-5-phosphate ⇌ D-Ribulose5-phosphate | cytosol | 5.3.1.6 | spy:SPy_0889 or sacz:AOT14_00350 | -
Erythrose-4-Phosphate Epimerase | D-Ribulose5-phosphate ⇌ D-Xylulose5-phosphate | cytosol | 5.1.3.1 | spy:SPy_0264 | -
Transketolase | D-Xylulose5-phosphate + alpha-D-Ribose 5-phosphate ⇌ Glyceraldehyde3-phosphate + Sedoheptulose7-phosphate | cytosol | 2.2.1.1 | apv:Apar_0129 or spy:SPy_1676 | -
D-Fructose 6-phosphate:D-glyceraldehyde-3-phosphate glycolaldehyde transferase | D-Xylulose5-phosphate + D-Erythrose4-phosphate ⇌ Glyceraldehyde3-phosphate + 6-O-phosphonato-beta-D-fructofuranose | cytosol | 2.2.1.1 | apv:Apar_0129 or spy:SPy_1676 | -
2-Dehydro-3-Deoxy-D-Gluconate-6-Phosphate D-Glyceraldehyde-3-Phosphate-Lyase | 2-Keto-3-deoxy-6-phosphogluconate ⇌ Pyruvate + Glyceraldehyde3-phosphate | cytosol | 4.1.2.-, 4.1.2.14 | spy:SPy_0639 | -
Transaldolase | Glyceraldehyde3-phosphate + Sedoheptulose7-phosphate ⇌ D-fructose-6-phosphate + D-Erythrose4-phosphate | cytosol | 2.2.1.2 | spy:SPy_1678 or soz:Spy49_1696c or spz:M5005_Spy1661 | -
2-Deoxy-D-Ribose-5-Phosphate Acetaldehyde-Lyase (D-Glyceraldehyde-3-Phosphate-Forming) | deoxyribose-5-phosphate ⇌ Acetaldehyde + Glyceraldehyde3-phosphate | cytosol | 4.1.2.4 | spy:SPy_1867 | -
Phosphogluconate Dehydrogenase (Decarboxylating) | 6-Phospho-D-gluconate + NADP ⇌ NADPH + CO2 + D-Ribulose5-phosphate | cytosol | 1.1.1.351, 1.1.1.44 | snu:SPNA45_01674 | -
ATP:(R)-glycerate 2-phosphotransferase | Glycerate + ATP ⇌ 2-Phospho-D-glycerate + ADP + H+ | cytosol | 2.7.1.-, 2.7.1.165, 2.7.1.31 | spy:SPy_1903 | -
Phosphoglucomutase | Ribose 1-phosphate ⇌ alpha-D-Ribose 5-phosphate | cytosol | 5.4.2.2, 5.4.2.7 | salx:SALLE_v1c03860 or spy:SPy_1224 or spy:SPy_0890 | -
ATP:2-dehydro-3-deoxy-D-gluconate 6-phosphotransferase | ATP + 2-keto-3-deoxygluconate ⇌ 2-Dehydro-3-deoxy-D-galactonate 6-phosphate + ADP + H+ | cytosol | 2.7.1.45 | spy:SPy_0638 | -
2-Deoxy-D-ribose 1-phosphate 1,5-phosphomutase | deoxyribose-1-phosphate ⇌ deoxyribose-5-phosphate | cytosol | 5.4.2.7 | spy:SPy_0890 | -
Deoxyribokinase | deoxyribose-5-phosphate + ADP + H+ ⇌ Thyminose + ATP | cytosol | 2.7.1.15 | mbj:KQ51_01759 or phau:PH4a_17015 or vga:BSQ33_03655 | -